One subsystem of Mada85 (Talon-Jost/SynCom), a genome-scale metabolic model of an organism or community that the file does not name: 4 reactions and 8 genes.

1. Choline:(PQQ) 1-oxidoreductase, EC 1.1.99.1
   Choline + Pyrroloquinoline-quinone -> Betaine aldehyde + PQQH2  (cytosol)
   Genes: gnl_DSMZ_unitig_0_quiver_consensus_1609683_1608088

2. p-cumic alcohol:NAD+ oxidoreductase, EC 1.2.1.8
   H2O + Betaine aldehyde + NAD -> 2 H+ + NADH + BET  (cytosol)
   Genes: gnl_DSMZ_unitig_0_quiver_consensus_1029169_1030602 or gnl_DSMZ_unitig_0_quiver_consensus_1041515_1042930 or gnl_DSMZ_unitig_0_quiver_consensus_1609683_1608088 or gnl_DSMZ_unitig_0_quiver_consensus_1611203_1609761 or gnl_DSMZ_unitig_0_quiver_consensus_2522856_2521441 or gnl_DSMZ_unitig_0_quiver_consensus_2972428_2973930 or gnl_DSMZ_unitig_0_quiver_consensus_3159363_3157924 or gnl_DSMZ_unitig_0_quiver_consensus_3275098_3273671

3. p-Cumic alcohol:NADP+ oxidoreductase, EC 1.2.1.8
   H2O + Betaine aldehyde + NADP <-> 2 H+ + NADPH + BET  (cytosol)
   Genes: gnl_DSMZ_unitig_0_quiver_consensus_1029169_1030602 or gnl_DSMZ_unitig_0_quiver_consensus_1041515_1042930 or gnl_DSMZ_unitig_0_quiver_consensus_1609683_1608088 or gnl_DSMZ_unitig_0_quiver_consensus_1611203_1609761 or gnl_DSMZ_unitig_0_quiver_consensus_2522856_2521441 or gnl_DSMZ_unitig_0_quiver_consensus_2972428_2973930 or gnl_DSMZ_unitig_0_quiver_consensus_3159363_3157924 or gnl_DSMZ_unitig_0_quiver_consensus_3275098_3273671

4. Choline 1-oxidoreductase, EC 1.1.99.1
   H2O + Betaine aldehyde + Pyrroloquinoline-quinone -> H+ + BET + PQQH2  (cytosol)
   Genes: gnl_DSMZ_unitig_0_quiver_consensus_1609683_1608088

Subsystem: choline degradation I